AGORA2 Streptococcus pneumoniae 4027 06: Tryptophan metabolism
Organism: Streptococcus pneumoniae 4027 06
8 reactions and 11 genes.

- chorismate + L-glutamine => anthranilate + L-glutamate + proton + Pyruvate in the cytosol. anthranilate synthase (EC 4.1.3.27), encoded by 760864.3.1740_2.peg or 760864.3.1741_1.peg.
- anthranilate + 5-Phospho-alpha-D-ribose 1-diphosphate => Diphosphate + N-(5-Phospho-D-ribosyl)anthranilate in the cytosol. anthranilate phosphoribosyltransferase (EC 2.4.2.18), encoded by 760864.3.1739_5.peg.
- N-(5-Phospho-D-ribosyl)anthranilate <=> 1-(2-Carboxyphenylamino)-1-deoxy-D-ribulose 5-phosphate in the cytosol. phosphoribosylanthranilate isomerase (EC 5.3.1.24), encoded by 760864.3.1737_6.peg.
- 1-(2-Carboxyphenylamino)-1-deoxy-D-ribulose 5-phosphate + proton => C-(3-Indolyl)-glycerol 3-phosphate + Carbon dioxide + Water in the cytosol. indole-3-glycerol-phosphate synthase (EC 4.1.1.48), encoded by 760864.3.1738_9.peg.
- C-(3-Indolyl)-glycerol 3-phosphate + L-serine => Glyceraldehyde 3-phosphate + Water + L-tryptophan in the cytosol. tryptophan synthase (indoleglycerol phosphate) (EC 4.2.1.20), encoded by 760864.3.1735_10.peg or 760864.3.1736_11.peg.
- C-(3-Indolyl)-glycerol 3-phosphate <=> Glyceraldehyde 3-phosphate + Indole in the cytosol. (1S,2R)-1-C-(indol-3-yl)glycerol 3-phosphate (EC 4.2.1.20), encoded by SPAR123_RS11555 and SPAR123_RS11560.
- Indole + L-serine => Water + L-tryptophan in the cytosol. tryptophan synthase (indole) (EC 4.2.1.122, 4.2.1.20), encoded by SPAR123_RS11555 and SPAR123_RS11560.
- chorismate + Ammonium => anthranilate + Water + proton + Pyruvate in the cytosol. anthranilate synthase 2 (EC 4.1.3.27), encoded by SPAR123_RS11580 and SPAR123_RS11585.